KBase model GCF_000021385.1: Exchange and demand reactions
Organism: Nitratidesulfovibrio vulgaris str. 'Miyazaki F'
79 reactions.

Boundary reactions, extracellular space, leaves the system: CO2; Gly-Gln; Butyro-betaine; Vitamin B12r; Gly-Tyr; Gly-Phe; ARSENOBETAINE; Glycerol-3-phosphate; ala-L-asp-L; Gly-Cys; BET; ala-L-glu-L; Nitrate; Gly-Leu; L-Lysine; Salicin; L-Isoleucine; Sorbitol; Dulcose; D-Mannose; Hg2+; gly-glu-L; D-Mannitol; Sucrose; met-L-ala-L; L-Lactate; Maltose; gly-asn-L; Nitrite; Ala-His; Uracil; Ursin; Gly-Met; L-Leucine; Cys-Gly; Spermidine; ala-L-Thr-L; crotonobetaine; L-Glutamine; L-Valine; Ala-Gln; Cd2+; Cbl; L-alanylglycine; Ala-Leu; Glycerol; gly-pro-L; BIOT; GLUM; PPi; Putrescine; Pb; N-Acetyl-D-glucosamine; gly-asp-L; TRHL; L-Proline; Vitamin B12; D-Fructose.
Boundary reactions, extracellular space, both ways: Fe2+; Co2+; Zn2+; Mg; Mn2+; Cl-; fe3; D-Glucose; NH3; Na+; Phosphate; Ca2+; K+; O2; H+; H2O; Cu2+; Sulfate.
Boundary reactions, cytosol, leaves the system: glycogen(n-1); S-Adenosyl-4-methylthio-2-oxobutanoate; Biomass.